fluoroacetate and fluorothreonine biosynthesis in an organism or community that the file does not name
Subsystem of R_gnavus (DriesClose/Validation-PaRMMoSaHN), a genome-scale metabolic model of an organism or community that the file does not name. It holds 11 reactions and 3 genes.

reaction | equation | compartment | EC | gene rule | PMID
rxn01138_c0: Adenosine:phosphate alpha-D-ribosyltransferase | Phosphate + Adenosine ⇌ Adenine + Ribose 1-phosphate | cytosol | 2.4.2.1 | BPNJPA_00385 or BPNJPA_04320 | -
rxn01859_c0: Deoxyadenosine:orthophosphate ribosyltransferase | Phosphate + Deoxyadenosine ⇌ Adenine + deoxyribose-1-phosphate | cytosol | 2.4.2.1 | BPNJPA_00385 or BPNJPA_04320 | -
rxn01446_c0: Deoxyguanosine:orthophosphate ribosyltransferase | Phosphate + Deoxyguanosine ⇌ Guanine + deoxyribose-1-phosphate | cytosol | 2.4.2.2, 2.4.2.4 | BPNJPA_00385 or BPNJPA_00405 or BPNJPA_04320 | -
rxn01548_c0: guanosine:phosphate alpha-D-ribosyltransferase | Phosphate + Guanosine ⇌ Ribose 1-phosphate + Guanine | cytosol | 2.4.2.1 | BPNJPA_00385 or BPNJPA_04320 | -
rxn01358_c0: inosine:phosphate alpha-D-ribosyltransferase | Phosphate + Inosine ⇌ Ribose 1-phosphate + HYXN | cytosol | 2.4.2.1 | BPNJPA_00385 or BPNJPA_04320 | -
rxn01985_c0: Deoxyinosine:orthophosphate ribosyltransferase | Phosphate + Deoxyinosine ⇌ HYXN + deoxyribose-1-phosphate | cytosol | 2.4.2.2, 2.4.2.4 | BPNJPA_00385 or BPNJPA_00405 or BPNJPA_04320 | -
rxn01799_c0: deoxyuridine:orthophosphate 2-deoxy-D-ribosyltransferase | Phosphate + Deoxyuridine ⇌ Uracil + deoxyribose-1-phosphate | cytosol | 2.4.2.2, 2.4.2.4 | BPNJPA_00385 or BPNJPA_00405 or BPNJPA_04320 | -
rxn01684_c0: purine-nucleoside:phosphate ribosyltransferase | Phosphate + Nebularine ⇌ Ribose 1-phosphate + Purine | cytosol | 2.4.2.1 | BPNJPA_00385 or BPNJPA_04320 | -
rxn01646_c0: N-Ribosylnicotinamide:orthophosphate ribosyltransferase | Phosphate + N-Ribosylnicotinamide → H+ + Ribose 1-phosphate + Nicotinamide | cytosol | 2.4.2.1 | BPNJPA_00385 or BPNJPA_04320 | -
rxn01647_c0: Nicotinate D-ribonucleoside:orthophosphate ribosyltransferase | Phosphate + Nicotinate D-ribonucleoside → H+ + Ribose 1-phosphate + Niacin | cytosol | 2.4.2.1 | BPNJPA_00385 or BPNJPA_04320 | -
rxn01649_c0: Xanthosine:orthophosphate ribosyltransferase | Phosphate + Xanthosine → Ribose 1-phosphate + XAN | cytosol | 2.4.2.1 | BPNJPA_00385 or BPNJPA_04320 | -